Nitrogen Metabolism in an organism or community that the file does not name
Subsystem of iECBD_1354 (pascalaldo/bigg_models_data), a genome-scale metabolic model of an organism or community that the file does not name. It holds 13 reactions and 16 genes.

reaction | equation | compartment | EC | gene rule | PMID
42A12BOOXpp: 4-(2-Aminoethyl)-1,2-benzenediol:oxygen oxidoreductase(deaminating)(flavin-containing) | Dopamine + H2O + O2 → 3,4-Dihydroxyphenylacetaldehyde + Ammonium + Hydrogen peroxide | periplasm | 1.4.3.21, 1.4.3.4, 1.4.9.2 | tynA | -
ALLTN: allantoinase | H2O + Allantoin → Allantoate + H+ | cytosol | 3.5.2.5 | ECBD_3146 | -
CYNTAH: Cyanate aminohydrolase | Cyanate + Bicarbonate + 3 H+ → Ammonium + 2 CO2 | cytosol | 4.2.1.104 | ECBD_3317 | -
NHFRBO: NADH:flavorubredoxin oxidoreductase | 2 Nitric oxide + NADH + H+ → NAD+ + Nitrous oxide + H2O | cytosol | 1.7.1.14 | ECBD_1015 and ECBD_1014 | -
NO3R1bpp: Nitrate reductase (Ubiquinol-8) | Ubiquinol-8 [cytosol] + Nitrate [periplasm] → Nitrite [periplasm] + H2O [periplasm] + Ubiquinone-8 [cytosol] | several | - | (ECBD_1457 and ECBD_1454) and ECBD_1458 and ECBD_1455 and ECBD_1456 | -
NTRIR3pp: nitrite Reductase (Ubiquinole-8, periplasm) | Nitrite [periplasm] + 3 Ubiquinol-8 [cytosol] + 2 H+ [periplasm] → Ammonium [periplasm] + 2 H2O [periplasm] + 3 Ubiquinone-8 [cytosol] | several | - | ECBD_3962 and ECBD_3961 and ECBD_3960 and ECBD_3959 | -
NTRIR4pp: nitrite Reductase (Menaquinole-8, periplasm) | Nitrite [periplasm] + 3 Menaquinol 8 [cytosol] + 2 H+ [periplasm] → 3 Menaquinone 8 [cytosol] + Ammonium [periplasm] + 2 H2O [periplasm] | several | - | ECBD_3962 and ECBD_3961 and ECBD_3960 and ECBD_3959 | -
NO3R2bpp: Nitrate reductase (Menaquinol-8) (periplasm) | Menaquinol 8 [cytosol] + Nitrate [periplasm] → Nitrite [periplasm] + H2O [periplasm] + Menaquinone 8 [cytosol] | several | 1.7.99.4 | (ECBD_1457 and ECBD_1454) and ECBD_1458 | -
NODOx: nitric oxide dioxygenase | 2 Nitric oxide + 2 O2 + NADH → NAD+ + 2 Nitrate + H+ | cytosol | 1.14.12.17 | ECBD_1132 | -
NODOy: nitric oxide dioxygenase | NADPH + 2 Nitric oxide + 2 O2 → NADP+ + H+ + 2 Nitrate | cytosol | 1.14.12.17 | ECBD_1132 | -
PEAMNOpp: Phenethylamine oxidase | O2 + H2O + Phenethylamine → Phenylacetaldehyde + Ammonium + Hydrogen peroxide | periplasm | 1.4.3.21, 1.4.3.22, 1.4.3.4 | tynA | -
TYROXDApp: Tyramine:oxygen oxidoreductase(deaminating)(flavin-containing) (periplasm) | H2O + O2 + Tyramine → Ammonium + 4-Hydroxyphenylacetaldehyde + Hydrogen peroxide | periplasm | 1.4.3.21, 1.4.3.22, 1.4.3.4 | tynA | -
UGLYCH: Ureidoglycolate hydrolase | (-)-Ureidoglycolate + H2O + 2 H+ → Glyoxylate + 2 Ammonium + CO2 | cytosol | 3.5.1.116, 3.5.3.19 | ECBD_3152 | -